Nucleotide interconversion in Acidaminococcus sp BV3L6
Subsystem of AGORA2 Acidaminococcus sp BV3L6, a genome-scale metabolic model of Acidaminococcus sp BV3L6, version 2.01. It holds 37 reactions and 16 genes.

- AMP + ATP ⇌ 2 ADP in the cytosol. Adenylate Kinase (EC 2.7.4.3), encoded by HMPREF1246_RS08840.
- AMP + triphosphate(5-) ⇌ ADP + Diphosphate in the cytosol. adenylate kinase (Inorganic triphosphate) (EC 2.7.4.3), encoded by HMPREF1246_RS08840.
- ATP → 3,5-cyclic AMP(1-) + Diphosphate in the cytosol. Adenylate Cyclase (EC 4.6.1.1), encoded by HMPREF1246_RS08400 or HMPREF1246_RS08400.
- ADPribose + H2O → AMP + 2 H+ + alpha-D-Ribose 5-phosphate in the cytosol. ADPribose Diphosphatase (EC 3.6.1.13), encoded by HMPREF1246_RS04180.
- L-aspartate + GTP + IMP → N6-(1,2-Dicarboxyethyl)-AMP + GDP + 2 H+ + phosphate in the cytosol. Adenylosuccinate Synthase (EC 6.3.4.4), encoded by HMPREF1246_RS08620.
- H2O + adenosine 3,5-bismonophosphate(4-) → AMP + phosphate in the cytosol. 3, 5-Bisphosphate Nucleotidase (EC 3.1.3.7, 3.1.3.97), no gene assigned.
- ATP + Cytidine → ADP + CMP + H+ in the cytosol. ATPcytidine 5-Phosphotransferase (EC 2.7.1.213, 2.7.1.48), encoded by HMPREF1246_RS05115.
- Cytidine + GTP → CMP + GDP + H+ in the cytosol. cytidine kinase (GTP) (EC 2.7.1.213, 2.7.1.48), encoded by HMPREF1246_RS05115.
- Cytidine + ITP(3-) → CMP + H+ + IDP(3-) in the cytosol. ITPcytidine 5-phosphotransferase (EC 2.7.4.14), encoded by HMPREF1246_RS03045.
- ATP + CMP ⇌ ADP + CDP in the cytosol. Cytidylate Kinase (CMP) (EC 2.7.4.14, 2.7.4.25), encoded by HMPREF1246_RS03045.
- ATP + CDP ⇌ ADP + CTP in the cytosol. Nucleoside-Diphosphate Kinase (ATP:CDP) (EC 2.7.4.6), no gene assigned.
- CTP + Reduced thioredoxin → dCTP + H2O + Oxidized thioredoxin in the cytosol. ribonucleoside-triphosphate reductase (CTP) (EC 1.17.4.2), encoded by HMPREF1246_RS02830.
- CDP + Reduced thioredoxin → dCDP + H2O + Oxidized thioredoxin in the cytosol. Ribonucleoside-Diphosphate Reductase (CDP) (EC 1.17.4.1), encoded by HMPREF1246_RS02215 or HMPREF1246_RS02220.
- ATP + dCMP ⇌ ADP + dCDP in the cytosol. Cytidylate Kinase (dCMP) (EC 2.7.4.13, 2.7.4.14, 2.7.4.25), encoded by HMPREF1246_RS03045.
- ATP + dGMP ⇌ ADP + dGDP in the cytosol. Deoxyguanylate Kinase (dGMP:ATP) (EC 2.7.4.12, 2.7.4.13, 2.7.4.8), encoded by HMPREF1246_RS01360.
- Deoxyuridine + phosphate ⇌ 2-Deoxy-D-ribose 1-phosphate + uracil in the cytosol. Deoxyuridine Phosphorylase (EC 2.4.2.1, 2.4.2.2, 2.4.2.3, 2.4.2.4), encoded by HMPREF1246_RS09890.
- H2O + IMP + NAD+ → H+ + NADH + Xanthosine 5-phosphate in the cytosol. IMP Dehydrogenase (EC 1.1.1.205), encoded by HMPREF1246_RS04285.
- ATP + L-glutamine + H2O + Xanthosine 5-phosphate → AMP + L-glutamate + GMP + 2 H+ + Diphosphate in the cytosol. GMP Synthase (EC 6.3.5.2), encoded by HMPREF1246_RS00105 or HMPREF1246_RS01630.
- ATP + GMP ⇌ ADP + GDP in the cytosol. Guanylate Kinase (GMP:ATP) (EC 2.7.4.8), encoded by HMPREF1246_RS01360.
- dATP + GMP ⇌ dADP + GDP in the cytosol. guanylate kinase (GMPdATP) (EC 2.7.4.8), encoded by HMPREF1246_RS01360.
- ATP + dAMP(2-) ⇌ ADP + dADP in the cytosol. ATP:AMP Phosphotransferase Ec:2.7.4.11, encoded by HMPREF1246_RS08840.
- ATP + GDP ⇌ ADP + GTP in the cytosol. Nucleoside-Diphosphate Kinase (ATP:GDP) (EC 2.7.4.6), no gene assigned.
- ATP + UDP ⇌ ADP + UTP in the cytosol. Nucleoside-Diphosphate Kinase (ATP:UDP) (EC 2.7.4.6), no gene assigned.
- ATP + Ammonium + UTP → ADP + CTP + 2 H+ + phosphate in the cytosol. CTP Synthase (NH3) (EC 6.3.4.2), encoded by HMPREF1246_RS00480.
- Cytidine + UTP → CMP + H+ + UDP in the cytosol. UTPcytidine 5-phosphotransferase (EC 2.7.1.48), encoded by HMPREF1246_RS05115.
- Reduced thioredoxin + UTP → dUTP + H2O + Oxidized thioredoxin in the cytosol. ribonucleoside-triphosphate reductase (UTP) (EC 1.17.4.2), encoded by HMPREF1246_RS02830.
- Adenosine + phosphate ⇌ Adenine + alpha-D-Ribose 1-phosphate in the cytosol. Purine-Nucleoside Phosphorylase (Adenosine) (EC 2.4.2.1), encoded by HMPREF1246_RS09890.
- phosphate + xanthosine ⇌ alpha-D-Ribose 1-phosphate + Xanthine in the cytosol. Purine-Nucleoside Phosphorylase (Xanthosine) (EC 2.4.2.-, 2.4.2.1), encoded by HMPREF1246_RS09890.
- ADP + Reduced thioredoxin → dADP + H2O + Oxidized thioredoxin in the cytosol. Ribonucleoside-Diphosphate Reductase (ADP) (EC 1.17.4.1), encoded by HMPREF1246_RS02215 or HMPREF1246_RS02220.
- GDP + Reduced thioredoxin → dGDP + H2O + Oxidized thioredoxin in the cytosol. Ribonucleoside-Diphosphate Reductase (GDP) (EC 1.17.4.1), encoded by HMPREF1246_RS02215 or HMPREF1246_RS02220.
- Reduced thioredoxin + UDP → dUDP + H2O + Oxidized thioredoxin in the cytosol. Ribonucleoside-Diphosphate Reductase (UDP) (EC 1.17.4.1), encoded by HMPREF1246_RS02215 or HMPREF1246_RS02220.
- ATP + Reduced thioredoxin → dATP + H2O + Oxidized thioredoxin in the cytosol. ribonucleoside-triphosphate reductase (ATP) (EC 1.17.4.2), encoded by HMPREF1246_RS02830.
- GTP + Reduced thioredoxin → dGTP + H2O + Oxidized thioredoxin in the cytosol. ribonucleoside-triphosphate reductase (GTP) (EC 1.17.4.2), encoded by HMPREF1246_RS02830.
- dUMP + FADH2 + 5,10-Methylenetetrahydrofolate → dTMP + FAD + 5,6,7,8-Tetrahydrofolate in the cytosol. thymidylate synthase  (Flavin-dependent, NAD) (EC 2.1.1.148), no gene assigned.
- ATP + dTMP → ADP + dTDP in the cytosol. DTMP Kinase (EC 2.7.4.12, 2.7.4.13, 2.7.4.9), encoded by HMPREF1246_RS03410.
- ATP + dTDP ⇌ ADP + dTTP in the cytosol. Nucleoside-Diphosphate Kinase (ATP:dTDP) (EC 2.7.4.6), no gene assigned.
- ATP + UMP ⇌ ADP + UDP in the cytosol. UMP Kinase (EC 2.7.4.14, 2.7.4.22, 2.7.4.4), no gene assigned.

Genes: HMPREF1246_RS08840, HMPREF1246_RS08400, HMPREF1246_RS04180, HMPREF1246_RS08620, HMPREF1246_RS00480, HMPREF1246_RS05115, HMPREF1246_RS03045, HMPREF1246_RS01360, HMPREF1246_RS03410, HMPREF1246_RS09890, HMPREF1246_RS00105, HMPREF1246_RS01630, HMPREF1246_RS04285, HMPREF1246_RS02215, HMPREF1246_RS02220, HMPREF1246_RS02830